reduced_model_S38 (LewisLabUCSD/iCHO3K): TRANSPORT, EXTRACELLULAR (part 3 of 7)
Organism: an organism or community that the file does not name
978 reactions and 215 genes.

271. Y+LAT2 Utilized transport (r1846)
   l-leucine [cytosol] + sodium [extracellular space] + l-asparagine [extracellular space] => l-asparagine [cytosol] + l-leucine [extracellular space] + sodium [cytosol]
   Genes: Slc7a6 and Slc3a2

272. Y+LAT2 Utilized transport (r1832)
   l-asparagine [cytosol] + sodium [extracellular space] + l-proline [extracellular space] => l-proline [cytosol] + sodium [cytosol] + l-asparagine [extracellular space]
   Genes: Slc7a6 and Slc3a2

273. Y+LAT2 Utilized transport (r1847)
   l-proline [cytosol] + sodium [extracellular space] + l-asparagine [extracellular space] => l-asparagine [cytosol] + sodium [cytosol] + l-proline [extracellular space]
   Genes: Slc7a6 and Slc3a2

274. Y+LAT2 Utilized transport (r1863)
   l-asparagine [cytosol] + sodium [extracellular space] + l-valine [extracellular space] => l-valine [cytosol] + sodium [cytosol] + l-asparagine [extracellular space]
   Genes: Slc7a6 and Slc3a2

275. Y+LAT2 Utilized transport (r1848)
   l-valine [cytosol] + sodium [extracellular space] + l-asparagine [extracellular space] => l-asparagine [cytosol] + sodium [cytosol] + l-valine [extracellular space]
   Genes: Slc7a6 and Slc3a2

276. Y+LAT2 Utilized transport (r1893)
   l-asparagine [cytosol] + sodium [extracellular space] + l-homoserine [extracellular space] => l-homoserine [cytosol] + sodium [cytosol] + l-asparagine [extracellular space]
   Genes: Slc7a6 and Slc3a2

277. Y+LAT2 Utilized transport (r1850)
   l-homoserine [cytosol] + sodium [extracellular space] + l-asparagine [extracellular space] => l-asparagine [cytosol] + sodium [cytosol] + l-homoserine [extracellular space]
   Genes: Slc7a6 and Slc3a2

278. Y+LAT2 Utilized transport (r1908)
   l-asparagine [cytosol] + sodium [extracellular space] + l-isoleucine [extracellular space] => l-isoleucine [cytosol] + sodium [cytosol] + l-asparagine [extracellular space]
   Genes: Slc7a6 and Slc3a2

279. Y+LAT2 Utilized transport (r1851)
   l-isoleucine [cytosol] + sodium [extracellular space] + l-asparagine [extracellular space] => l-asparagine [cytosol] + sodium [cytosol] + l-isoleucine [extracellular space]
   Genes: Slc7a6 and Slc3a2

280. Amino Acid-Polyamine-Organocation (APC) TCDB:2.A.3.8.15 (r2003)
   l-asparagine [cytosol] + l-lysinium(1+) [extracellular space] => l-lysinium(1+) [cytosol] + l-asparagine [extracellular space]
   Genes: (Slc7a6 or Slc7a9) and Slc3a2

281. Y+LAT2 Utilized transport (r1967)
   l-lysinium(1+) [cytosol] + sodium [extracellular space] + l-asparagine [extracellular space] => l-asparagine [cytosol] + sodium [cytosol] + l-lysinium(1+) [extracellular space]
   Genes: Slc7a6 and Slc3a2

282. Amino Acid-Polyamine-Organocation (APC) TCDB:2.A.3.8.15 (r2035)
   l-asparagine [cytosol] + ornithine [extracellular space] => ornithine [cytosol] + l-asparagine [extracellular space]
   Genes: (Slc7a6 or Slc7a9) and Slc3a2

283. Y+LAT2 Utilized transport (r1969)
   ornithine [cytosol] + sodium [extracellular space] + l-asparagine [extracellular space] => l-asparagine [cytosol] + ornithine [extracellular space] + sodium [cytosol]
   Genes: Slc7a6 and Slc3a2

284. Amino Acid-Polyamine-Organocation (APC) TCDB:2.A.3.8.15 (r2051)
   l-asparagine [cytosol] + l-histidine [extracellular space] => l-histidine [cytosol] + l-asparagine [extracellular space]
   Genes: (Slc7a6 or Slc7a9) and Slc3a2

285. Y+LAT2 Utilized transport (r1970)
   l-histidine [cytosol] + sodium [extracellular space] + l-asparagine [extracellular space] => l-asparagine [cytosol] + sodium [cytosol] + l-histidine [extracellular space]
   Genes: Slc7a6 and Slc3a2

286. Amino Acid-Polyamine-Organocation (APC) TCDB:2.A.3.8.15 (r2067)
   l-asparagine [cytosol] + l-citrulline [extracellular space] => l-citrulline [cytosol] + l-asparagine [extracellular space]
   Genes: (Slc7a6 or Slc7a9) and Slc3a2

287. Y+LAT2 Utilized transport (r1971)
   l-citrulline [cytosol] + sodium [extracellular space] + l-asparagine [extracellular space] => l-asparagine [cytosol] + sodium [cytosol] + l-citrulline [extracellular space]
   Genes: Slc7a6 and Slc3a2

288. Y+LAT2 Utilized transport (r1666)
   l-citrulline [cytosol] + l-lysinium(1+) [extracellular space] <=> l-lysinium(1+) [cytosol] + l-citrulline [extracellular space]
   Genes: Slc7a6 and Slc3a2

289. Y+LAT2 Utilized transport (r1671)
   l-citrulline [cytosol] + l-histidine [extracellular space] <=> l-histidine [cytosol] + l-citrulline [extracellular space]
   Genes: Slc7a6 and Slc3a2

290. Amino Acid-Polyamine-Organocation (APC) TCDB:2.A.3.8.15 (r2056)
   glycine [cytosol] + l-citrulline [extracellular space] => l-citrulline [cytosol] + glycine [extracellular space]
   Genes: (Slc7a6 or Slc7a9) and Slc3a2

291. Y+LAT2 Utilized transport (r1916)
   l-citrulline [cytosol] + glycine [extracellular space] + sodium [extracellular space] => glycine [cytosol] + sodium [cytosol] + l-citrulline [extracellular space]
   Genes: Slc7a6 and Slc3a2

292. Amino Acid-Polyamine-Organocation (APC) TCDB:2.A.3.8.15 (r2058)
   l-glutamine [cytosol] + l-citrulline [extracellular space] => l-citrulline [cytosol] + l-glutamine [extracellular space]
   Genes: (Slc7a6 or Slc7a9) and Slc3a2

293. Y+LAT2 Utilized transport (r1921)
   l-citrulline [cytosol] + sodium [extracellular space] + l-alanine [extracellular space] => l-alanine [cytosol] + sodium [cytosol] + l-citrulline [extracellular space]
   Genes: Slc7a6 and Slc3a2

294. Amino Acid-Polyamine-Organocation (APC) TCDB:2.A.3.8.15 (r2059)
   l-serine [cytosol] + l-citrulline [extracellular space] => l-citrulline [cytosol] + l-serine [extracellular space]
   Genes: (Slc7a6 or Slc7a9) and Slc3a2

295. Y+LAT2 Utilized transport (r1926)
   l-citrulline [cytosol] + sodium [extracellular space] + l-glutamine [extracellular space] => l-glutamine [cytosol] + sodium [cytosol] + l-citrulline [extracellular space]
   Genes: Slc7a6 and Slc3a2

296. Amino Acid-Polyamine-Organocation (APC) TCDB:2.A.3.8.15 (r2060)
   l-methionine [cytosol] + l-citrulline [extracellular space] => l-citrulline [cytosol] + l-methionine [extracellular space]
   Genes: (Slc7a6 or Slc7a9) and Slc3a2

297. Y+LAT2 Utilized transport (r1931)
   l-citrulline [cytosol] + sodium [extracellular space] + l-serine [extracellular space] => l-serine [cytosol] + sodium [cytosol] + l-citrulline [extracellular space]
   Genes: Slc7a6 and Slc3a2

298. Amino Acid-Polyamine-Organocation (APC) TCDB:2.A.3.8.15 (r2061)
   l-tryptophan [cytosol] + l-citrulline [extracellular space] => l-citrulline [cytosol] + l-tryptophan [extracellular space]
   Genes: (Slc7a6 or Slc7a9) and Slc3a2

299. Y+LAT2 Utilized transport (r1936)
   l-citrulline [cytosol] + sodium [extracellular space] + l-methionine [extracellular space] => l-methionine [cytosol] + sodium [cytosol] + l-citrulline [extracellular space]
   Genes: Slc7a6 and Slc3a2

300. Amino Acid-Polyamine-Organocation (APC) TCDB:2.A.3.8.15 (r2062)
   l-phenylalanine [cytosol] + l-citrulline [extracellular space] => l-citrulline [cytosol] + l-phenylalanine [extracellular space]
   Genes: (Slc7a6 or Slc7a9) and Slc3a2

301. Y+LAT2 Utilized transport (r1941)
   l-citrulline [cytosol] + sodium [extracellular space] + l-tryptophan [extracellular space] => l-tryptophan [cytosol] + sodium [cytosol] + l-citrulline [extracellular space]
   Genes: Slc7a6 and Slc3a2

302. Amino Acid-Polyamine-Organocation (APC) TCDB:2.A.3.8.15 (r2063)
   l-tyrosine [cytosol] + l-citrulline [extracellular space] => l-citrulline [cytosol] + l-tyrosine [extracellular space]
   Genes: (Slc7a6 or Slc7a9) and Slc3a2

303. Y+LAT2 Utilized transport (r1946)
   l-citrulline [cytosol] + sodium [extracellular space] + l-phenylalanine [extracellular space] => l-phenylalanine [cytosol] + sodium [cytosol] + l-citrulline [extracellular space]
   Genes: Slc7a6 and Slc3a2

304. Amino Acid-Polyamine-Organocation (APC) TCDB:2.A.3.8.15 (r2064)
   l-cysteine [cytosol] + l-citrulline [extracellular space] => l-citrulline [cytosol] + l-cysteine [extracellular space]
   Genes: (Slc7a6 or Slc7a9) and Slc3a2

305. Y+LAT2 Utilized transport (r1951)
   l-citrulline [cytosol] + sodium [extracellular space] + l-tyrosine [extracellular space] => l-tyrosine [cytosol] + sodium [cytosol] + l-citrulline [extracellular space]
   Genes: Slc7a6 and Slc3a2

306. Amino Acid-Polyamine-Organocation (APC) TCDB:2.A.3.8.15 (r2065)
   l-leucine [cytosol] + l-citrulline [extracellular space] => l-citrulline [cytosol] + l-leucine [extracellular space]
   Genes: (Slc7a6 or Slc7a9) and Slc3a2

307. Y+LAT2 Utilized transport (r1956)
   l-citrulline [cytosol] + l-cysteine [extracellular space] + sodium [extracellular space] => l-cysteine [cytosol] + sodium [cytosol] + l-citrulline [extracellular space]
   Genes: Slc7a6 and Slc3a2

308. Amino Acid-Polyamine-Organocation (APC) TCDB:2.A.3.8.15 (r2066)
   l-proline [cytosol] + l-citrulline [extracellular space] => l-citrulline [cytosol] + l-proline [extracellular space]
   Genes: (Slc7a6 or Slc7a9) and Slc3a2

309. Y+LAT2 Utilized transport (r1961)
   l-citrulline [cytosol] + l-leucine [extracellular space] + sodium [extracellular space] => l-leucine [cytosol] + sodium [cytosol] + l-citrulline [extracellular space]
   Genes: Slc7a6 and Slc3a2

310. Amino Acid-Polyamine-Organocation (APC) TCDB:2.A.3.8.15 (r2068)
   l-valine [cytosol] + l-citrulline [extracellular space] => l-citrulline [cytosol] + l-valine [extracellular space]
   Genes: (Slc7a6 or Slc7a9) and Slc3a2

311. Y+LAT2 Utilized transport (r1966)
   l-citrulline [cytosol] + sodium [extracellular space] + l-proline [extracellular space] => l-proline [cytosol] + sodium [cytosol] + l-citrulline [extracellular space]
   Genes: Slc7a6 and Slc3a2

312. Amino Acid-Polyamine-Organocation (APC) TCDB:2.A.3.8.15 (r2069)
   l-threonine [cytosol] + l-citrulline [extracellular space] => l-citrulline [cytosol] + l-threonine [extracellular space]
   Genes: (Slc7a6 or Slc7a9) and Slc3a2

313. Y+LAT2 Utilized transport (r1976)
   l-citrulline [cytosol] + sodium [extracellular space] + l-valine [extracellular space] => l-valine [cytosol] + sodium [cytosol] + l-citrulline [extracellular space]
   Genes: Slc7a6 and Slc3a2

314. Amino Acid-Polyamine-Organocation (APC) TCDB:2.A.3.8.15 (r2070)
   l-homoserine [cytosol] + l-citrulline [extracellular space] => l-citrulline [cytosol] + l-homoserine [extracellular space]
   Genes: (Slc7a6 or Slc7a9) and Slc3a2

315. Y+LAT2 Utilized transport (r1981)
   l-citrulline [cytosol] + sodium [extracellular space] + l-threonine [extracellular space] => l-threonine [cytosol] + sodium [cytosol] + l-citrulline [extracellular space]
   Genes: Slc7a6 and Slc3a2

316. Amino Acid-Polyamine-Organocation (APC) TCDB:2.A.3.8.15 (r2071)
   l-isoleucine [cytosol] + l-citrulline [extracellular space] => l-citrulline [cytosol] + l-isoleucine [extracellular space]
   Genes: (Slc7a6 or Slc7a9) and Slc3a2

317. Y+LAT2 Utilized transport (r1986)
   l-citrulline [cytosol] + sodium [extracellular space] + l-homoserine [extracellular space] => l-homoserine [cytosol] + sodium [cytosol] + l-citrulline [extracellular space]
   Genes: Slc7a6 and Slc3a2

318. Amino Acid-Polyamine-Organocation (APC) TCDB:2.A.3.8.1 (r1556)
   l-homoserine [cytosol] + glycine [extracellular space] <=> glycine [cytosol] + l-homoserine [extracellular space]
   Genes: Slc7a5

319. Amino Acid-Polyamine-Organocation (APC) TCDB:2.A.3.8.1 (r1546)
   l-methionine [cytosol] + glycine [extracellular space] <=> glycine [cytosol] + l-methionine [extracellular space]
   Genes: Slc7a5

320. Amino Acid-Polyamine-Organocation (APC) TCDB:2.A.3.8.1 (r1547)
   l-tryptophan [cytosol] + glycine [extracellular space] <=> glycine [cytosol] + l-tryptophan [extracellular space]
   Genes: Slc7a5

321. Amino Acid-Polyamine-Organocation (APC) TCDB:2.A.3.8.1 (r1549)
   l-tyrosine [cytosol] + glycine [extracellular space] <=> glycine [cytosol] + l-tyrosine [extracellular space]
   Genes: Slc7a5

322. Amino Acid-Polyamine-Organocation (APC) TCDB:2.A.3.8.1 (r1551)
   l-leucine [cytosol] + glycine [extracellular space] <=> glycine [cytosol] + l-leucine [extracellular space]
   Genes: Slc7a5

323. Amino Acid-Polyamine-Organocation (APC) TCDB:2.A.3.8.1 (r1552)
   l-proline [cytosol] + glycine [extracellular space] <=> glycine [cytosol] + l-proline [extracellular space]
   Genes: Slc7a5

324. Amino Acid-Polyamine-Organocation (APC) TCDB:2.A.3.8.1 (r1554)
   l-valine [cytosol] + glycine [extracellular space] <=> glycine [cytosol] + l-valine [extracellular space]
   Genes: Slc7a5

325. Amino Acid-Polyamine-Organocation (APC) TCDB:2.A.3.8.1 (r1557)
   l-isoleucine [cytosol] + glycine [extracellular space] <=> glycine [cytosol] + l-isoleucine [extracellular space]
   Genes: Slc7a5

326. Y+LAT2 Utilized transport (r1702)
   glycine [cytosol] + sodium [extracellular space] + l-glutamine [extracellular space] => l-glutamine [cytosol] + glycine [extracellular space] + sodium [cytosol]
   Genes: Slc7a6 and Slc3a2

327. L-cysteine/L-glutamine Na-dependent exchange (Cys-L in) (CYSGLNNaEx)
   l-glutamine [cytosol] + l-cysteine [extracellular space] + sodium [extracellular space] => l-cysteine [cytosol] + sodium [cytosol] + l-glutamine [extracellular space]
   Genes: Slc1a5

328. L-cysteine/L-glutamine Na-dependent exchange (Gln-L in) (GLNCYSNaEx)
   l-cysteine [cytosol] + sodium [extracellular space] + l-glutamine [extracellular space] => l-glutamine [cytosol] + l-cysteine [extracellular space] + sodium [cytosol]
   Genes: Slc1a5

329. L-serine/L-cysteine Na-dependent exchange (Cys-L in) (CYSSERNaEx)
   l-serine [cytosol] + l-cysteine [extracellular space] + sodium [extracellular space] => l-cysteine [cytosol] + sodium [cytosol] + l-serine [extracellular space]
   Genes: Slc1a5

330. L-serine/L-cysteine Na-dependent exchange (Ser-L in) (SERCYSNaEx)
   l-cysteine [cytosol] + sodium [extracellular space] + l-serine [extracellular space] => l-serine [cytosol] + l-cysteine [extracellular space] + sodium [cytosol]
   Genes: Slc1a5

331. L-cysteine/L-threonine Na-dependent exchange (Cys-L in) (CYSTHRNaEx)
   l-threonine [cytosol] + l-cysteine [extracellular space] + sodium [extracellular space] => l-cysteine [cytosol] + sodium [cytosol] + l-threonine [extracellular space]
   Genes: Slc1a5

332. L-cysteine/L-threonine Na-dependent exchange (Thr-L in) (THRCYSNaEx)
   l-cysteine [cytosol] + sodium [extracellular space] + l-threonine [extracellular space] => l-threonine [cytosol] + l-cysteine [extracellular space] + sodium [cytosol]
   Genes: Slc1a5

333. Amino Acid-Polyamine-Organocation (APC) TCDB:2.A.3.8.1 (r1589)
   l-cysteine [cytosol] + l-serine [extracellular space] <=> l-serine [cytosol] + l-cysteine [extracellular space]
   Genes: Slc7a5

334. Amino Acid-Polyamine-Organocation (APC) TCDB:2.A.3.8.1 (r1610)
   l-cysteine [cytosol] + l-tryptophan [extracellular space] <=> l-tryptophan [cytosol] + l-cysteine [extracellular space]
   Genes: Slc7a5

335. Amino Acid-Polyamine-Organocation (Apc) Tcdb:2.A.3.8.1 (r1619)
   l-cysteine [cytosol] + l-phenylalanine [extracellular space] <=> l-phenylalanine [cytosol] + l-cysteine [extracellular space]
   Genes: Slc7a5

336. Amino Acid-Polyamine-Organocation (APC) TCDB:2.A.3.8.1 (r1627)
   l-cysteine [cytosol] + l-tyrosine [extracellular space] <=> l-tyrosine [cytosol] + l-cysteine [extracellular space]
   Genes: Slc7a5

337. Amino Acid-Polyamine-Organocation (APC) TCDB:2.A.3.8.1 (r1635)
   l-leucine [cytosol] + l-cysteine [extracellular space] <=> l-cysteine [cytosol] + l-leucine [extracellular space]
   Genes: Slc7a5 and Slc3a2

338. Amino Acid-Polyamine-Organocation (APC) TCDB:2.A.3.8.1 (r1636)
   l-proline [cytosol] + l-cysteine [extracellular space] <=> l-cysteine [cytosol] + l-proline [extracellular space]
   Genes: Slc7a5 and Slc3a2

339. Amino Acid-Polyamine-Organocation (APC) TCDB:2.A.3.8.1 (r1638)
   l-valine [cytosol] + l-cysteine [extracellular space] <=> l-cysteine [cytosol] + l-valine [extracellular space]
   Genes: Slc7a5 and Slc3a2

340. Amino Acid-Polyamine-Organocation (APC) TCDB:2.A.3.8.1 (r1639)
   l-threonine [cytosol] + l-cysteine [extracellular space] <=> l-cysteine [cytosol] + l-threonine [extracellular space]
   Genes: Slc7a5 and Slc3a2

341. Amino Acid-Polyamine-Organocation (APC) TCDB:2.A.3.8.1 (r1640)
   l-homoserine [cytosol] + l-cysteine [extracellular space] <=> l-cysteine [cytosol] + l-homoserine [extracellular space]
   Genes: Slc7a5 and Slc3a2

342. Amino Acid-Polyamine-Organocation (APC) TCDB:2.A.3.8.1 (r1641)
   l-isoleucine [cytosol] + l-cysteine [extracellular space] <=> l-cysteine [cytosol] + l-isoleucine [extracellular space]
   Genes: Slc7a5 and Slc3a2

343. Y+LAT2 Utilized transport (r1679)
   l-cysteine [cytosol] + glycine [extracellular space] + sodium [extracellular space] => glycine [cytosol] + l-cysteine [extracellular space] + sodium [cytosol]
   Genes: Slc7a6 and Slc3a2

344. Y+LAT2 Utilized transport (r1792)
   glycine [cytosol] + l-cysteine [extracellular space] + sodium [extracellular space] => l-cysteine [cytosol] + glycine [extracellular space] + sodium [cytosol]
   Genes: Slc7a6 and Slc3a2

345. Y+LAT2 Utilized transport (r1739)
   l-cysteine [cytosol] + sodium [extracellular space] + l-methionine [extracellular space] => l-methionine [cytosol] + l-cysteine [extracellular space] + sodium [cytosol]
   Genes: Slc7a6 and Slc3a2

346. Y+LAT2 Utilized transport (r1796)
   l-methionine [cytosol] + l-cysteine [extracellular space] + sodium [extracellular space] => l-cysteine [cytosol] + sodium [cytosol] + l-methionine [extracellular space]
   Genes: Slc7a6 and Slc3a2

347. Y+LAT2 Utilized transport (r1754)
   l-cysteine [cytosol] + sodium [extracellular space] + l-tryptophan [extracellular space] => l-tryptophan [cytosol] + l-cysteine [extracellular space] + sodium [cytosol]
   Genes: Slc7a6 and Slc3a2

348. Y+LAT2 Utilized transport (r1797)
   l-tryptophan [cytosol] + l-cysteine [extracellular space] + sodium [extracellular space] => l-cysteine [cytosol] + sodium [cytosol] + l-tryptophan [extracellular space]
   Genes: Slc7a6 and Slc3a2

349. Y+LAT2 Utilized transport (r1769)
   l-cysteine [cytosol] + sodium [extracellular space] + l-phenylalanine [extracellular space] => l-phenylalanine [cytosol] + l-cysteine [extracellular space] + sodium [cytosol]
   Genes: Slc7a6 and Slc3a2

350. Y+LAT2 Utilized transport (r1798)
   l-phenylalanine [cytosol] + l-cysteine [extracellular space] + sodium [extracellular space] => l-cysteine [cytosol] + sodium [cytosol] + l-phenylalanine [extracellular space]
   Genes: Slc7a6 and Slc3a2

351. Y+LAT2 Utilized transport (r1784)
   l-cysteine [cytosol] + sodium [extracellular space] + l-tyrosine [extracellular space] => l-tyrosine [cytosol] + l-cysteine [extracellular space] + sodium [cytosol]
   Genes: Slc7a6 and Slc3a2

352. Y+LAT2 Utilized transport (r1799)
   l-tyrosine [cytosol] + l-cysteine [extracellular space] + sodium [extracellular space] => l-cysteine [cytosol] + sodium [cytosol] + l-tyrosine [extracellular space]
   Genes: Slc7a6 and Slc3a2

353. Y+LAT2 Utilized transport (r1815)
   l-cysteine [cytosol] + l-leucine [extracellular space] + sodium [extracellular space] => l-leucine [cytosol] + l-cysteine [extracellular space] + sodium [cytosol]
   Genes: Slc7a6 and Slc3a2

354. Y+LAT2 Utilized transport (r1800)
   l-leucine [cytosol] + l-cysteine [extracellular space] + sodium [extracellular space] => l-cysteine [cytosol] + l-leucine [extracellular space] + sodium [cytosol]
   Genes: Slc7a6 and Slc3a2

355. Y+LAT2 Utilized transport (r1830)
   l-cysteine [cytosol] + sodium [extracellular space] + l-proline [extracellular space] => l-proline [cytosol] + l-cysteine [extracellular space] + sodium [cytosol]
   Genes: Slc7a6 and Slc3a2

356. Y+LAT2 Utilized transport (r1801)
   l-proline [cytosol] + l-cysteine [extracellular space] + sodium [extracellular space] => l-cysteine [cytosol] + sodium [cytosol] + l-proline [extracellular space]
   Genes: Slc7a6 and Slc3a2

357. Y+LAT2 Utilized transport (r1860)
   l-cysteine [cytosol] + sodium [extracellular space] + l-valine [extracellular space] => l-valine [cytosol] + l-cysteine [extracellular space] + sodium [cytosol]
   Genes: Slc7a6 and Slc3a2

358. Y+LAT2 Utilized transport (r1803)
   l-valine [cytosol] + l-cysteine [extracellular space] + sodium [extracellular space] => l-cysteine [cytosol] + sodium [cytosol] + l-valine [extracellular space]
   Genes: Slc7a6 and Slc3a2

359. Y+LAT2 Utilized transport (r1890)
   l-cysteine [cytosol] + sodium [extracellular space] + l-homoserine [extracellular space] => l-homoserine [cytosol] + l-cysteine [extracellular space] + sodium [cytosol]
   Genes: Slc7a6 and Slc3a2

360. Y+LAT2 Utilized transport (r1805)
   l-homoserine [cytosol] + l-cysteine [extracellular space] + sodium [extracellular space] => l-cysteine [cytosol] + sodium [cytosol] + l-homoserine [extracellular space]
   Genes: Slc7a6 and Slc3a2

361. Y+LAT2 Utilized transport (r1905)
   l-cysteine [cytosol] + sodium [extracellular space] + l-isoleucine [extracellular space] => l-isoleucine [cytosol] + l-cysteine [extracellular space] + sodium [cytosol]
   Genes: Slc7a6 and Slc3a2

362. Y+LAT2 Utilized transport (r1806)
   l-isoleucine [cytosol] + l-cysteine [extracellular space] + sodium [extracellular space] => l-cysteine [cytosol] + sodium [cytosol] + l-isoleucine [extracellular space]
   Genes: Slc7a6 and Slc3a2

363. Amino Acid-Polyamine-Organocation (APC) TCDB:2.A.3.8.15 (r2000)
   l-cysteine [cytosol] + l-lysinium(1+) [extracellular space] => l-lysinium(1+) [cytosol] + l-cysteine [extracellular space]
   Genes: (Slc7a6 or Slc7a9) and Slc3a2

364. Y+LAT2 Utilized transport (r1952)
   l-lysinium(1+) [cytosol] + l-cysteine [extracellular space] + sodium [extracellular space] => l-cysteine [cytosol] + sodium [cytosol] + l-lysinium(1+) [extracellular space]
   Genes: Slc7a6 and Slc3a2

365. Amino Acid-Polyamine-Organocation (APC) TCDB:2.A.3.8.15 (r2032)
   ornithine [extracellular space] + l-cysteine [cytosol] => ornithine [cytosol] + l-cysteine [extracellular space]
   Genes: (Slc7a6 or Slc7a9) and Slc3a2

366. Y+LAT2 Utilized transport (r1954)
   ornithine [cytosol] + l-cysteine [extracellular space] + sodium [extracellular space] => ornithine [extracellular space] + l-cysteine [cytosol] + sodium [cytosol]
   Genes: Slc7a6 and Slc3a2

367. Amino Acid-Polyamine-Organocation (APC) TCDB:2.A.3.8.15 (r2048)
   l-cysteine [cytosol] + l-histidine [extracellular space] => l-histidine [cytosol] + l-cysteine [extracellular space]
   Genes: (Slc7a6 or Slc7a9) and Slc3a2

368. Y+LAT2 Utilized transport (r1955)
   l-histidine [cytosol] + l-cysteine [extracellular space] + sodium [extracellular space] => l-cysteine [cytosol] + sodium [cytosol] + l-histidine [extracellular space]
   Genes: Slc7a6 and Slc3a2

369. Transport of L-Histidine by Y+ Transporter (HISCAT1)
   l-histidine [cytosol] <=> l-histidine [extracellular space]
   Genes: Slc7a5 and Slc3a2

370. L-histidine transport in via sodium symport (HISt4)
   sodium [extracellular space] + l-histidine [extracellular space] => l-histidine [cytosol] + sodium [cytosol]
   Genes: Slc38a1 or Slc38a2 or Slc38a4

371. L-histidine transport via diffusion and Transport of L-Histidine by y+ transporter (HISCAT1) (HIStiDF)
   l-histidine [extracellular space] <=> l-histidine [cytosol]
   Genes: Slc7a5 and Slc3a2

372. Y+LAT2 Utilized transport (r1665)
   l-histidine [cytosol] + l-lysinium(1+) [extracellular space] <=> l-lysinium(1+) [cytosol] + l-histidine [extracellular space]
   Genes: Slc7a6 and Slc3a2

373. Y+LAT2 Utilized transport (r1670)
   ornithine [extracellular space] + l-histidine [cytosol] <=> ornithine [cytosol] + l-histidine [extracellular space]
   Genes: Slc7a6 and Slc3a2

374. Amino Acid-Polyamine-Organocation (APC) TCDB:2.A.3.8.15 (r2040)
   glycine [cytosol] + l-histidine [extracellular space] => l-histidine [cytosol] + glycine [extracellular space]
   Genes: (Slc7a6 or Slc7a9) and Slc3a2

375. glycine transport via sodium symport (GLYt4)
   glycine [extracellular space] + sodium [extracellular space] => glycine [cytosol] + sodium [cytosol]
   Genes: Slc38a1 or Slc38a2 or Slc38a4

376. Y+LAT2 Utilized transport (r1717)
   glycine [cytosol] + sodium [extracellular space] + l-serine [extracellular space] => l-serine [cytosol] + glycine [extracellular space] + sodium [cytosol]
   Genes: Slc7a6 and Slc3a2

377. Y+LAT2 Utilized transport (r1673)
   l-glutamine [cytosol] + glycine [extracellular space] + sodium [extracellular space] => glycine [cytosol] + sodium [cytosol] + l-glutamine [extracellular space]
   Genes: Slc7a6 and Slc3a2

378. L-serine/L-glutamine Na-dependent exchange (Gln-L in) (GLNSERNaEx)
   l-serine [cytosol] + sodium [extracellular space] + l-glutamine [extracellular space] => l-glutamine [cytosol] + sodium [cytosol] + l-serine [extracellular space]
   Genes: Slc1a5

379. L-serine/L-glutamine Na-dependent exchange (Ser-L in) (SERGLNNaEx)
   l-glutamine [cytosol] + sodium [extracellular space] + l-serine [extracellular space] => l-serine [cytosol] + sodium [cytosol] + l-glutamine [extracellular space]
   Genes: Slc1a5

380. L-glutamine transport via sodium symport (GLNt4)
   sodium [extracellular space] + l-glutamine [extracellular space] => l-glutamine [cytosol] + sodium [cytosol]
   Genes: Slc38a1 or Slc38a2 or Slc38a4

381. L-threonine/L-glutamine Na-dependent exchange (Thr-L in) (THRGLNNaEx)
   l-glutamine [cytosol] + sodium [extracellular space] + l-threonine [extracellular space] => l-threonine [cytosol] + sodium [cytosol] + l-glutamine [extracellular space]
   Genes: Slc1a5

382. L-threonine/L-glutamine Na-dependent exchange (Gln-L in) (GLNTHRNaEx)
   l-threonine [cytosol] + sodium [extracellular space] + l-glutamine [extracellular space] => l-glutamine [cytosol] + sodium [cytosol] + l-threonine [extracellular space]
   Genes: Slc1a5

383. Amino Acid-Polyamine-Organocation (APC) TCDB:2.A.3.8.1 (r1573)
   l-methionine [cytosol] + l-glutamine [extracellular space] <=> l-glutamine [cytosol] + l-methionine [extracellular space]
   Genes: Slc7a5

384. Amino Acid-Polyamine-Organocation (APC) TCDB:2.A.3.8.1 (r1574)
   l-tryptophan [cytosol] + l-glutamine [extracellular space] <=> l-glutamine [cytosol] + l-tryptophan [extracellular space]
   Genes: Slc7a5

385. Amino Acid-Polyamine-Organocation (APC) TCDB:2.A.3.8.1 (r1576)
   l-tyrosine [cytosol] + l-glutamine [extracellular space] <=> l-glutamine [cytosol] + l-tyrosine [extracellular space]
   Genes: Slc7a5

386. Amino Acid-Polyamine-Organocation (APC) TCDB:2.A.3.8.1 (r1578)
   l-leucine [cytosol] + l-glutamine [extracellular space] <=> l-glutamine [cytosol] + l-leucine [extracellular space]
   Genes: Slc7a5

387. Amino Acid-Polyamine-Organocation (APC) TCDB:2.A.3.8.1 (r1579)
   l-proline [cytosol] + l-glutamine [extracellular space] <=> l-glutamine [cytosol] + l-proline [extracellular space]
   Genes: Slc7a5

388. Amino Acid-Polyamine-Organocation (APC) TCDB:2.A.3.8.1 (r1581)
   l-valine [cytosol] + l-glutamine [extracellular space] <=> l-glutamine [cytosol] + l-valine [extracellular space]
   Genes: Slc7a5

389. Amino Acid-Polyamine-Organocation (APC) TCDB:2.A.3.8.1 (r1583)
   l-homoserine [cytosol] + l-glutamine [extracellular space] <=> l-glutamine [cytosol] + l-homoserine [extracellular space]
   Genes: Slc7a5

390. Amino Acid-Polyamine-Organocation (APC) TCDB:2.A.3.8.1 (r1584)
   l-isoleucine [cytosol] + l-glutamine [extracellular space] <=> l-glutamine [cytosol] + l-isoleucine [extracellular space]
   Genes: Slc7a5

391. Y+LAT2 Utilized transport (r1734)
   l-glutamine [cytosol] + sodium [extracellular space] + l-methionine [extracellular space] => l-methionine [cytosol] + sodium [cytosol] + l-glutamine [extracellular space]
   Genes: Slc7a6 and Slc3a2

392. Y+LAT2 Utilized transport (r1705)
   l-methionine [cytosol] + sodium [extracellular space] + l-glutamine [extracellular space] => l-glutamine [cytosol] + sodium [cytosol] + l-methionine [extracellular space]
   Genes: Slc7a6 and Slc3a2

393. Y+LAT2 Utilized transport (r1749)
   l-glutamine [cytosol] + sodium [extracellular space] + l-tryptophan [extracellular space] => l-tryptophan [cytosol] + sodium [cytosol] + l-glutamine [extracellular space]
   Genes: Slc7a6 and Slc3a2

394. Y+LAT2 Utilized transport (r1706)
   l-tryptophan [cytosol] + sodium [extracellular space] + l-glutamine [extracellular space] => l-glutamine [cytosol] + sodium [cytosol] + l-tryptophan [extracellular space]
   Genes: Slc7a6 and Slc3a2

395. Y+LAT2 Utilized transport (r1764)
   l-glutamine [cytosol] + sodium [extracellular space] + l-phenylalanine [extracellular space] => l-phenylalanine [cytosol] + sodium [cytosol] + l-glutamine [extracellular space]
   Genes: Slc7a6 and Slc3a2

396. Y+LAT2 Utilized transport (r1707)
   l-phenylalanine [cytosol] + sodium [extracellular space] + l-glutamine [extracellular space] => l-glutamine [cytosol] + sodium [cytosol] + l-phenylalanine [extracellular space]
   Genes: Slc7a6 and Slc3a2

397. Y+LAT2 Utilized transport (r1779)
   l-glutamine [cytosol] + sodium [extracellular space] + l-tyrosine [extracellular space] => l-tyrosine [cytosol] + sodium [cytosol] + l-glutamine [extracellular space]
   Genes: Slc7a6 and Slc3a2

398. Y+LAT2 Utilized transport (r1708)
   l-tyrosine [cytosol] + sodium [extracellular space] + l-glutamine [extracellular space] => l-glutamine [cytosol] + sodium [cytosol] + l-tyrosine [extracellular space]
   Genes: Slc7a6 and Slc3a2

399. Y+LAT2 Utilized transport (r1809)
   l-glutamine [cytosol] + l-leucine [extracellular space] + sodium [extracellular space] => l-leucine [cytosol] + sodium [cytosol] + l-glutamine [extracellular space]
   Genes: Slc7a6 and Slc3a2

400. Y+LAT2 Utilized transport (r1710)
   l-leucine [cytosol] + sodium [extracellular space] + l-glutamine [extracellular space] => l-glutamine [cytosol] + l-leucine [extracellular space] + sodium [cytosol]
   Genes: Slc7a6 and Slc3a2

401. Y+LAT2 Utilized transport (r1824)
   l-glutamine [cytosol] + sodium [extracellular space] + l-proline [extracellular space] => l-proline [cytosol] + sodium [cytosol] + l-glutamine [extracellular space]
   Genes: Slc7a6 and Slc3a2

402. Y+LAT2 Utilized transport (r1711)
   l-proline [cytosol] + sodium [extracellular space] + l-glutamine [extracellular space] => l-glutamine [cytosol] + sodium [cytosol] + l-proline [extracellular space]
   Genes: Slc7a6 and Slc3a2

403. Y+LAT2 Utilized transport (r1854)
   l-glutamine [cytosol] + sodium [extracellular space] + l-valine [extracellular space] => l-valine [cytosol] + sodium [cytosol] + l-glutamine [extracellular space]
   Genes: Slc7a6 and Slc3a2

404. Y+LAT2 Utilized transport (r1713)
   l-valine [cytosol] + sodium [extracellular space] + l-glutamine [extracellular space] => l-glutamine [cytosol] + sodium [cytosol] + l-valine [extracellular space]
   Genes: Slc7a6 and Slc3a2

405. Y+LAT2 Utilized transport (r1884)
   l-glutamine [cytosol] + sodium [extracellular space] + l-homoserine [extracellular space] => l-homoserine [cytosol] + sodium [cytosol] + l-glutamine [extracellular space]
   Genes: Slc7a6 and Slc3a2

406. Y+LAT2 Utilized transport (r1715)
   l-homoserine [cytosol] + sodium [extracellular space] + l-glutamine [extracellular space] => l-glutamine [cytosol] + sodium [cytosol] + l-homoserine [extracellular space]
   Genes: Slc7a6 and Slc3a2

407. Y+LAT2 Utilized transport (r1899)
   l-glutamine [cytosol] + sodium [extracellular space] + l-isoleucine [extracellular space] => l-isoleucine [cytosol] + sodium [cytosol] + l-glutamine [extracellular space]
   Genes: Slc7a6 and Slc3a2

408. Y+LAT2 Utilized transport (r1716)
   l-isoleucine [cytosol] + sodium [extracellular space] + l-glutamine [extracellular space] => l-glutamine [cytosol] + sodium [cytosol] + l-isoleucine [extracellular space]
   Genes: Slc7a6 and Slc3a2

409. Amino Acid-Polyamine-Organocation (APC) TCDB:2.A.3.8.15 (r1994)
   l-glutamine [cytosol] + l-lysinium(1+) [extracellular space] => l-lysinium(1+) [cytosol] + l-glutamine [extracellular space]
   Genes: (Slc7a6 or Slc7a9) and Slc3a2

410. Y+LAT2 Utilized transport (r1922)
   l-lysinium(1+) [cytosol] + sodium [extracellular space] + l-glutamine [extracellular space] => l-glutamine [cytosol] + sodium [cytosol] + l-lysinium(1+) [extracellular space]
   Genes: Slc7a6 and Slc3a2

411. Amino Acid-Polyamine-Organocation (APC) TCDB:2.A.3.8.15 (r2026)
   l-glutamine [cytosol] + ornithine [extracellular space] => ornithine [cytosol] + l-glutamine [extracellular space]
   Genes: (Slc7a6 or Slc7a9) and Slc3a2

412. Y+LAT2 Utilized transport (r1924)
   ornithine [cytosol] + sodium [extracellular space] + l-glutamine [extracellular space] => l-glutamine [cytosol] + ornithine [extracellular space] + sodium [cytosol]
   Genes: Slc7a6 and Slc3a2

413. Amino Acid-Polyamine-Organocation (APC) TCDB:2.A.3.8.15 (r2042)
   l-glutamine [cytosol] + l-histidine [extracellular space] => l-histidine [cytosol] + l-glutamine [extracellular space]
   Genes: (Slc7a6 or Slc7a9) and Slc3a2